TCA cycle II (plants and fungi) in Phenylobacterium zucineum
Subsystem of Phenylobacterium-zucineum (paromita98/RECONSTRUCTION-OF-GENOME-SCALE-METABOLIC-MODEL), a genome-scale metabolic model of Phenylobacterium zucineum. It holds 20 reactions and 7 genes.

- NAD + L-Malate <-> H+ + NADH + Oxaloacetate in the cytosol. (S)-malate:NAD+ oxidoreductase (EC 1.1.1.37), encoded by NC_011144_1_141459_142436. KEGG R00342; MetaNetX MNXR101439.
- H2O + Acetyl-CoA + Oxaloacetate -> H+ + CoA + Citrate in the cytosol. acetyl-CoA:oxaloacetate C-acetyltransferase (thioester-hydrolysing) (EC 2.3.3.3, 2.3.3.16, 2.3.3.1, 4.1.3.7), no gene assigned. KEGG R00351; MetaNetX MNXR96920.
- Citrate <-> Isocitrate in the cytosol. citrate hydroxymutase (EC 4.2.1.3, 4.2.1.4), no gene assigned. KEGG R01324; MetaNetX MNXR95384.
- NAD + Isocitrate -> CO2 + NADH + 2-Oxoglutarate in the cytosol. Isocitrate:NAD+ oxidoreductase (decarboxylating) (EC 1.1.1.286, 1.1.1.41), no gene assigned. KEGG R00709; MetaNetX MNXR100782.
- Isocitrate <-> H2O + cis-Aconitate in the cytosol. isocitrate hydro-lyase (cis-aconitate-forming) (EC 4.2.1.3, 4.2.1.4), no gene assigned. KEGG R01900; MetaNetX MNXR95387.
- Citrate <-> H2O + cis-Aconitate in the cytosol. citrate hydro-lyase (cis-aconitate-forming) (EC 4.2.1.3, 4.2.1.4), no gene assigned. KEGG R01325; MetaNetX MNXR95386.
- D-threo-Isocitric acid <-> H2O + cis-Aconitate in the cytosol. isocitrate hydro-lyase (cis-aconitate-forming) (EC 4.2.1.3, 4.2.1.4), no gene assigned.
- D-erythro-Isocitric acid <-> H2O + cis-Aconitate in the cytosol. isocitrate hydro-lyase (cis-aconitate-forming) (EC 4.2.1.3, 4.2.1.4), no gene assigned.
- Citrate <-> D-threo-Isocitric acid in the cytosol. citrate hydroxymutase (EC 4.2.1.3, 4.2.1.4), no gene assigned.
- NAD + D-threo-Isocitric acid -> CO2 + NADH + 2-Oxoglutarate in the cytosol. isocitrate dehydrogenase (NAD+) (EC 1.1.1.286, 1.1.1.41), no gene assigned.
- Citrate <-> D-erythro-Isocitric acid in the cytosol. citrate hydroxymutase (EC 4.2.1.3, 4.2.1.4), no gene assigned.
- L-Malate <-> H2O + Fumarate in the cytosol. (S)-malate hydro-lyase (fumarate-forming) (EC 4.2.1.2), encoded by NC_011143_1_83157_81904 or NC_011144_1_864980_863595. KEGG R01082; MetaNetX MNXR99705.
- Fumarate + Menaquinol 8 -> Succinate + Menaquinone 8 in the cytosol. fumarate reductase (EC 1.3.5.1), encoded by NC_011144_1_209080_210864 or NC_011144_1_210980_211666.
- ATP + CoA + Succinate <-> ADP + Phosphate + Succinyl-CoA in the cytosol. Succinate:CoA ligase (ADP-forming) (EC 6.2.1.5), encoded by NC_011144_1_146943_148133 and NC_011144_1_148147_149016. KEGG R00405; MetaNetX MNXR104635.
- Succinate + Ubiquinone-8 -> Fumarate + Ubiquinol-8 in the cytosol. fumarate reductase complex (i.e. FRD, involved in anaerobic respiration, repressed in aerobic respiration) (EC 1.3.5.1), encoded by NC_011144_1_209080_210864 or NC_011144_1_210980_211666.
- Fumarate + 2-Demethylmenaquinol 8 -> Succinate + 2-Demethylmenaquinone 8 in the cytosol. fumarate reductase (EC 1.3.5.1), encoded by NC_011144_1_209080_210864 or NC_011144_1_210980_211666.
- Succinate + Ubiquinone-6 -> Fumarate + Ubiquinol-6 in the cytosol. Succinic dehydrogenase (EC 1.3.5.1), encoded by NC_011144_1_209080_210864 or NC_011144_1_210980_211666.
- Fumarate [cytosol] + mql7 [extracellular space] <-> Succinate [cytosol] + Menaquinone 7 [extracellular space]. succinate dehydrogenase (menaquinol 7:0 proton) (EC 1.3.5.1), encoded by NC_011144_1_209080_210864 or NC_011144_1_210980_211666.
- Fumarate [cytosol] + methymenaquinol 7 [extracellular space] -> Succinate [cytosol] + methylmenaquinone 7 [extracellular space]. succinate dehydrogenase (methylmenaquinol 7: 0proton) (EC 1.3.5.1), encoded by NC_011144_1_209080_210864 or NC_011144_1_210980_211666.
- H+ + ATP + CoA + Itaconate <-> ADP + Phosphate + Itaconyl-CoA in the cytosol. Itaconate:CoA ligase (ADP-forming) (EC 6.2.1.5), encoded by NC_011144_1_146943_148133 and NC_011144_1_148147_149016. KEGG R02404; MetaNetX MNXR100884.